Pathway: Metabolic pathways - Actinopolyspora erythraea (part 4 of 5)
KEGG pathway aey01100
Organism: Actinopolyspora erythraea (Prokaryotes > Bacteria > Actinomycetota > Actinopolyspora)
The steps and any description are KEGG's general ones. This genome's genes are matched to them by orthology.
Only part of this genome's gene assignments is listed here.

Further reactions:
- S-Adenosyl-L-homocysteine <=> S-Ribosyl-L-homocysteine. S-Adenosyl-L-homocysteine + H2O <=> S-Ribosyl-L-homocysteine + Adenine (R00194, EC 3.2.2.9). Catalysed by adenosylhomocysteine nucleosidase: CDG81_12025, CDG81_13030.
- 7,8-Dihydroneopterin 3'-triphosphate <=> 6-Pyruvoyltetrahydropterin. 7,8-Dihydroneopterin 3'-triphosphate <=> 6-Pyruvoyltetrahydropterin + Triphosphate (R04286, EC 4.2.3.12). Catalysed by 6-pyruvoyltetrahydropterin/6-carboxytetrahydropterin synthase: CDG81_12230.
- Very-long-chain acyl-CoA <=> Very-long-chain alpha-carboxyacyl-CoA. ATP + Very-long-chain acyl-CoA + HCO3- <=> ADP + Orthophosphate + Very-long-chain alpha-carboxyacyl-CoA (R13256, EC 6.4.1.-). Catalysed by acetyl-CoA/propionyl-CoA/long-chain acyl-CoA carboxylase, biotin carboxylase, biotin carboxyl carrier protein: CDG81_03775; propionyl-CoA/long-chain acyl-CoA carboxylase carboxyl transferase subunit: CDG81_03840; acyl-CoA carboxylase epsilon subunit: CDG81_03835.
- (2R)-3-Sulfolactate <=> 3-Sulfopyruvate. (2R)-3-Sulfolactate + NAD+ <=> 3-Sulfopyruvate + NADH + H+ (R07136, EC 1.1.1.37). Catalysed by malate dehydrogenase: CDG81_10365.
- L-Arginine <=> L-Ornithine + Urea. L-Arginine + H2O <=> L-Ornithine + Urea (R00551, EC 3.5.3.1). Catalysed by arginase: CDG81_03140.
- L-Tyrosine <=> 3-(4-Hydroxyphenyl)pyruvate. L-Tyrosine + 2-Oxoglutarate <=> 3-(4-Hydroxyphenyl)pyruvate + L-Glutamate (R00734, EC 2.6.1.1, 2.6.1.9). Catalysed by aspartate aminotransferase: CDG81_20255; histidinol-phosphate aminotransferase: hisC.
- 3-(4-Hydroxyphenyl)pyruvate <=> Homogentisate. 3-(4-Hydroxyphenyl)pyruvate + Oxygen <=> Homogentisate + CO2 (R02521, EC 1.13.11.27). Catalysed by 4-hydroxyphenylpyruvate dioxygenase: hppD (CDG81_18480).
- Homogentisate <=> 4-Maleylacetoacetate. Homogentisate + Oxygen <=> 4-Maleylacetoacetate (R02519, EC 1.13.11.5). Catalysed by homogentisate 1,2-dioxygenase: CDG81_00635.
- Propanoyl-CoA <=> Propenoyl-CoA. Propanoyl-CoA + Oxygen <=> Propenoyl-CoA + Hydrogen peroxide (R12356, EC 1.3.3.6). Catalysed by acyl-CoA oxidase: CDG81_07405, CDG81_17075, CDG81_22980.
- 3-Oxopropanoate <=> Acetyl-CoA. 3-Oxopropanoate + CoA + NAD+ <=> Acetyl-CoA + CO2 + NADH + H+ (R00705, EC 1.2.1.18, 1.2.1.27). Catalysed by malonate-semialdehyde dehydrogenase (acetylating) / methylmalonate-semialdehyde dehydrogenase: mmsA (CDG81_06060).
- 3-Oxopropanoate <=> Acetyl-CoA. 3-Oxopropanoate + CoA + NADP+ <=> Acetyl-CoA + CO2 + NADPH + H+ (R00706, EC 1.2.1.18). Catalysed by malonate-semialdehyde dehydrogenase (acetylating) / methylmalonate-semialdehyde dehydrogenase: mmsA.
- O-Phospho-L-homoserine <=> L-Threonine. O-Phospho-L-homoserine + H2O <=> L-Threonine + Orthophosphate (R01466, EC 4.2.3.1). Catalysed by threonine synthase: CDG81_05985.
- (8S)-3',8-Cyclo-7,8-dihydroguanosine 5'-triphosphate <=> Precursor Z. (8S)-3',8-Cyclo-7,8-dihydroguanosine 5'-triphosphate + H2O <=> Precursor Z + Diphosphate (R11372, EC 4.6.1.17). Catalysed by cyclic pyranopterin monophosphate synthase: moaC (CDG81_02580).
- Sarcosine <=> Glycine. Sarcosine + H2O + Oxygen <=> Glycine + Formaldehyde + Hydrogen peroxide (R00610, EC 1.5.3.1). Catalysed by sarcosine oxidase, subunit delta: CDG81_08460.
- Sarcosine <=> Glycine. Sarcosine + Tetrahydrofolate + Oxygen <=> Glycine + 5,10-Methylenetetrahydrofolate + Hydrogen peroxide (R12967, EC 1.5.3.24). Catalysed by sarcosine oxidase, subunit delta: CDG81_08460.
- 3-Aminopropanal <=> beta-Alanine. 3-Aminopropanal + NAD+ + H2O <=> beta-Alanine + NADH + H+ (R00904, EC 1.2.1.3). Catalysed by aldehyde dehydrogenase (NAD+): CDG81_18950.
- L-Histidine <=> Hercynine. L-Histidine + 3 S-Adenosyl-L-methionine + H+ <=> Hercynine + 3 S-Adenosyl-L-homocysteine (R01169, EC 2.1.1.44). Catalysed by L-histidine Nalpha-methyltransferase: egtD (CDG81_09260).
- gamma-L-Glutamyl-S-(hercyn-2-yl)-L-cysteine S-oxide <=> S-(Hercyn-2-yl)-L-cysteine S-oxide. gamma-L-Glutamyl-S-(hercyn-2-yl)-L-cysteine S-oxide + H2O <=> S-(Hercyn-2-yl)-L-cysteine S-oxide + L-Glutamate (R11021, EC 3.5.1.118). Catalysed by gamma-glutamyl hercynylcysteine S-oxide hydrolase: egtC (CDG81_09255).
- Decaprenol phosphate + UDP-N-acetyl-D-glucosamine <=> GlcNAc-pyrophosphoryldecaprenol. UDP-N-acetyl-D-glucosamine + Decaprenol phosphate <=> UMP + GlcNAc-pyrophosphoryldecaprenol (R12075, EC 2.7.8.35). Catalysed by UDP-GlcNAc:undecaprenyl-phosphate/decaprenyl-phosphate GlcNAc-1-phosphate transferase: CDG81_05155.
- ADP <=> ATP. ATP + NDP <=> ADP + Nucleoside triphosphate (R00331, EC 2.7.4.6). Catalysed by nucleoside-diphosphate kinase: CDG81_05875.
- GDP <=> GTP. ATP + GDP <=> ADP + GTP (R00330, EC 2.7.4.6). Catalysed by nucleoside-diphosphate kinase: CDG81_05875.
- UDP <=> UTP. ATP + UDP <=> ADP + UTP (R00156, EC 2.7.4.6). Catalysed by nucleoside-diphosphate kinase: CDG81_05875.
- CTP <=> CDP. ATP + CDP <=> ADP + CTP (R00570, EC 2.7.4.6). Catalysed by nucleoside-diphosphate kinase: CDG81_05875.
- N4-Acetylaminobutanal <=> 4-Acetamidobutanoate. N4-Acetylaminobutanal + NAD+ + H2O <=> 4-Acetamidobutanoate + NADH + H+ (R05050, EC 1.2.1.3). Catalysed by aldehyde dehydrogenase (NAD+): CDG81_18950.
- 2-Oxo-2,3-dihydrofuran-5-acetate <=> 3-Oxoadipate. 2-Oxo-2,3-dihydrofuran-5-acetate + H2O <=> 3-Oxoadipate (R02991, EC 3.1.1.24). Catalysed by 3-oxoadipate enol-lactonase / 4-carboxymuconolactone decarboxylase: CDG81_09395.
- 1,2-Diacyl-sn-glycerol <=> Triacylglycerol. Triacylglycerol + CoA <=> 1,2-Diacyl-sn-glycerol + Acyl-CoA (R02251, EC 2.3.1.20). Catalysed by wax synthase / diacylglycerol O-acyltransferase: CDG81_04340.
- dTDP-4-amino-4,6-dideoxy-D-glucose <=> dTDP-3-oxo-4,6-dideoxy-D-glucose. dTDP-4-amino-4,6-dideoxy-D-glucose + S-Adenosyl-L-methionine + Reduced acceptor <=> dTDP-3-oxo-4,6-dideoxy-D-glucose + Ammonia + L-Methionine + 5'-Deoxyadenosine + Acceptor (R08583, EC 4.3.1.30). Catalysed by dTDP-4-amino-4,6-dideoxy-D-glucose ammonia-lyase: desII (CDG81_13215).
- 2,5-Dioxopentanoate <=> 2-Oxoglutarate. 2,5-Dioxopentanoate + NADP+ + H2O <=> 2-Oxoglutarate + NADPH + H+ (R00264, EC 1.2.1.3). Catalysed by aldehyde dehydrogenase (NAD+): CDG81_18950.
- 4-Amino-5-hydroxymethyl-2-methylpyrimidine <=> 4-Amino-2-methyl-5-(phosphooxymethyl)pyrimidine. ATP + 4-Amino-5-hydroxymethyl-2-methylpyrimidine <=> ADP + 4-Amino-2-methyl-5-(phosphooxymethyl)pyrimidine (R03471, EC 2.7.1.49). Catalysed by hydroxymethylpyrimidine/phosphomethylpyrimidine kinase: thiD.
- delta-Carotene <=> alpha-Carotene (R06962, EC 5.5.1.19). Catalysed by lycopene beta-cyclase: CDG81_14370.
- 1,6-Anhydro-N-acetyl-beta-muramate <=> N-Acetylmuramic acid 6-phosphate. ATP + 1,6-Anhydro-N-acetyl-beta-muramate + H2O <=> ADP + N-Acetylmuramic acid 6-phosphate (R12755, EC 2.7.1.170). Catalysed by anhydro-N-acetylmuramic acid kinase: CDG81_07130.
- O-Phospho-L-serine <=> L-Serine. O-Phospho-L-serine + H2O <=> L-Serine + Orthophosphate (R00582, EC 3.1.3.3). Catalysed by phosphoserine phosphatase: serB (CDG81_16755).
- Phenylpyruvate <=> L-Phenylalanine. L-Phenylalanine + 2-Oxoglutarate <=> Phenylpyruvate + L-Glutamate (R00694, EC 2.6.1.1, 2.6.1.9). Catalysed by aspartate aminotransferase: CDG81_20255; histidinol-phosphate aminotransferase: hisC.
- 4-Aminobutanoate <=> Succinate semialdehyde. 4-Aminobutanoate + 2-Oxoglutarate <=> Succinate semialdehyde + L-Glutamate (R01648, EC 2.6.1.19). Catalysed by 4-aminobutyrate aminotransferase: CDG81_08950, CDG81_11250.
- Benzaldehyde <=> Benzoate. Benzaldehyde + NAD+ + H2O <=> Benzoate + NADH + H+ (R01419, EC 1.2.1.28). Catalysed by benzaldehyde dehydrogenase (NAD): CDG81_04545.
- CDP-diacylglycerol <=> Phosphatidylserine. CDP-diacylglycerol + L-Serine <=> CMP + Phosphatidylserine (R01800, EC 2.7.8.8). Catalysed by CDP-diacylglycerol---serine O-phosphatidyltransferase: pssA (CDG81_02360).
- Dihydrolipoylprotein <=> Enzyme N6-(dihydrolipoyl)lysine. Dihydrolipoylprotein + Lipoyl-carrier protein E2 <=> Glycine cleavage system H + Enzyme N6-(dihydrolipoyl)lysine (R12432, EC 2.3.1.204). Catalysed by lipoyl-[GcvH]:protein N-lipoyltransferase: CDG81_12480.
- L-Glutamate 5-semialdehyde <=> L-Glutamate. L-Glutamate 5-semialdehyde + NADP+ + H2O <=> L-Glutamate + NADPH + H+ (R13148, EC 1.2.1.88). Catalysed by 1-pyrroline-5-carboxylate dehydrogenase: pruA (CDG81_15490).
- UDP-glucose <=> UDP-6-sulfoquinovose. UDP-glucose + Sulfite <=> UDP-6-sulfoquinovose + H2O (R05775, EC 3.13.1.1). Catalysed by UDP-sulfoquinovose synthase: CDG81_08250.
- UDP-alpha-D-galactose <=> UDP-alpha-D-galactofuranose (R00505, EC 5.4.99.9). Catalysed by UDP-galactopyranose mutase: glf (CDG81_00730).
- Hexadecanoic acid <=> Palmitoyl-CoA. ATP + Hexadecanoic acid + CoA <=> AMP + Palmitoyl-CoA + Diphosphate (R01280, EC 6.2.1.3). Catalysed by long-chain-fatty-acid---CoA ligase: CDG81_08205, CDG81_08780, CDG81_16190, CDG81_16720.
- Ubiquinone + NADH + H+ => Ubiquinol + NAD+. Ubiquinone + NADH + H+ + 4 H+ <=> Ubiquinol + NAD+ + 4 H+ (R11945, EC 7.1.1.2). Catalysed by NADH-quinone oxidoreductase subunit E: CDG81_20460; NADH-quinone oxidoreductase subunit K: CDG81_20430.
- 2-Oxoadipate <=> Glutaryl-CoA. 2-Oxoadipate + CoA + NAD+ <=> Glutaryl-CoA + CO2 + NADH + H+ (R01933, EC 1.2.1.-). Catalysed by dihydrolipoyl dehydrogenase: lpdA.
- Malonyl-[acyl-carrier protein] + Hexadecanoyl-[acp] <=> 3-Oxostearoyl-[acp]. Hexadecanoyl-[acp] + Malonyl-[acyl-carrier protein] <=> 3-Oxostearoyl-[acp] + Acyl-carrier protein + CO2 (R07762, EC 2.3.1.179). Catalysed by 3-oxoacyl-[acyl-carrier-protein] synthase II: CDG81_06440, CDG81_18305, CDG81_18315, CDG81_18345, CDG81_18375.
- 3-Oxostearoyl-[acp] <=> (3R)-3-Hydroxyoctadecanoyl-[acyl-carrier protein]. 3-Oxostearoyl-[acp] + NADPH + H+ <=> (3R)-3-Hydroxyoctadecanoyl-[acyl-carrier protein] + NADP+ (R07763, EC 1.1.1.100). Catalysed by 3-oxoacyl-[acyl-carrier protein] reductase: CDG81_08210, CDG81_13330, CDG81_18250, CDG81_22710, CDG81_22880.
- (3R)-3-Hydroxyoctadecanoyl-[acyl-carrier protein] <=> (2E)-Octadecenoyl-[acp]. (3R)-3-Hydroxyoctadecanoyl-[acyl-carrier protein] <=> (2E)-Octadecenoyl-[acp] + H2O (R07764, EC 2.3.1.-, 4.2.1.-). Catalysed by 3-hydroxyacyl-[acyl-carrier-protein] dehydratase: CDG81_18325, CDG81_18330.
- Octanoic acid <=> [Lipoyl-carrier protein E2]-N6-octanoyl-L-lysine. ATP + Octanoic acid + Lipoyl-carrier protein E2 <=> [Lipoyl-carrier protein E2]-N6-octanoyl-L-lysine + AMP + Diphosphate (R12429, EC 6.3.1.20). Catalysed by lipoate---protein ligase: CDG81_10850.
- Retinol <=> Retinal. Retinol + NAD+ <=> Retinal + NADH + H+ (R02124, EC 1.1.1.1). Catalysed by alcohol dehydrogenase, propanol-preferring: CDG81_00395.
- Acetoacetyl-CoA <=> Acetoacetate. ATP + Acetoacetate + CoA <=> AMP + Diphosphate + Acetoacetyl-CoA (R01357, EC 6.2.1.16). Catalysed by acetoacetyl-CoA synthetase: CDG81_00875.
- (S)-3-Hydroxybutanoyl-CoA <=> (R)-3-Hydroxybutanoyl-CoA (R03276, EC 5.1.2.3). Catalysed by 3-hydroxyacyl-CoA dehydrogenase / enoyl-CoA hydratase / 3-hydroxybutyryl-CoA epimerase: CDG81_04860.
- 3-Oxopropanoate <=> beta-Alanine. beta-Alanine + 2-Oxoglutarate <=> 3-Oxopropanoate + L-Glutamate (R00908, EC 2.6.1.19). Catalysed by 4-aminobutyrate aminotransferase: CDG81_08950, CDG81_11250.
- Methylmalonate <=> (R)-Methylmalonyl-CoA. Methylmalonate + CoA + ATP <=> (R)-Methylmalonyl-CoA + AMP + Diphosphate (R03383, EC 6.2.1.-). Catalysed by malonyl-CoA/methylmalonyl-CoA synthetase: CDG81_09155.
- Propanoyl-CoA <=> 2-Methylacetoacetyl-CoA. Propanoyl-CoA + Acetyl-CoA <=> CoA + 2-Methylacetoacetyl-CoA (R00927, EC 2.3.1.16). Catalysed by acetyl-CoA acyltransferase: CDG81_15785.
- Propanoyl-CoA <=> Enzyme N6-(S-propyldihydrolipoyl)lysine. Propanoyl-CoA + Enzyme N6-(dihydrolipoyl)lysine <=> CoA + Enzyme N6-(S-propyldihydrolipoyl)lysine (R10998, EC 2.3.1.168). Catalysed by 2-oxoisovalerate dehydrogenase E2 component (dihydrolipoyl transacylase): CDG81_22175.
- 2,5-Dichloro-4-oxohex-2-enedioate <=> 2,5-Dichloro-carboxymethylenebut-2-en-4-olide. 2,5-Dichloro-carboxymethylenebut-2-en-4-olide + H2O <=> 2,5-Dichloro-4-oxohex-2-enedioate (R06835, EC 3.1.1.45). Catalysed by carboxymethylenebutenolidase: CDG81_00870.
- L-Glutamate <=> L-Glutamine. L-Glutamine + H2O <=> L-Glutamate + Ammonia (R00256, EC 3.5.1.2, 6.3.5.5). Catalysed by carbamoyl-phosphate synthase large subunit: carB; carbamoyl-phosphate synthase small subunit: CDG81_15015; phosphoribosylformylglycinamidine synthase subunit PurQ / glutaminase: CDG81_22895.
- 2-Oxoglutarate <=> L-Glutamate. 2 L-Glutamate + NADP+ <=> L-Glutamine + 2-Oxoglutarate + NADPH + H+ (R00114, EC 1.4.1.13). Catalysed by glutamate synthase (NADPH) large chain: CDG81_10115; glutamate synthase (NADPH) small chain: gltD.
- L-Glutamate <=> (S)-1-Pyrroline-5-carboxylate. (S)-1-Pyrroline-5-carboxylate + NAD+ + 2 H2O <=> L-Glutamate + NADH + H+ (R00707, EC 1.2.1.88). Catalysed by 1-pyrroline-5-carboxylate dehydrogenase: pruA.
- 2-Oxoglutarate <=> L-Glutamate. L-Glutamate + NAD+ + H2O <=> 2-Oxoglutarate + Ammonia + NADH + H+ (R00243, EC 1.4.1.2). Catalysed by glutamate dehydrogenase: CDG81_05675.
- Glyoxylate <=> 2-Hydroxy-3-oxopropanoate. 2 Glyoxylate <=> 2-Hydroxy-3-oxopropanoate + CO2 (R00013, EC 4.1.1.47). Catalysed by tartronate-semialdehyde synthase: CDG81_19550.
- (4R)-4-Hydroxy-2-oxoglutarate <=> L-erythro-4-Hydroxyglutamate. L-erythro-4-Hydroxyglutamate + 2-Oxoglutarate <=> (4R)-4-Hydroxy-2-oxoglutarate + L-Glutamate (R05052, EC 2.6.1.1). Catalysed by aspartate aminotransferase: CDG81_20255.
- L-erythro-4-Hydroxyglutamate <=> L-1-Pyrroline-3-hydroxy-5-carboxylate. L-1-Pyrroline-3-hydroxy-5-carboxylate + NAD+ + 2 H2O <=> L-erythro-4-Hydroxyglutamate + NADH + H+ (R04444, EC 1.2.1.88). Catalysed by 1-pyrroline-5-carboxylate dehydrogenase: pruA.
- L-erythro-4-Hydroxyglutamate <=> L-1-Pyrroline-3-hydroxy-5-carboxylate. L-1-Pyrroline-3-hydroxy-5-carboxylate + NADP+ + 2 H2O <=> L-erythro-4-Hydroxyglutamate + NADPH + H+ (R04445, EC 1.2.1.88). Catalysed by 1-pyrroline-5-carboxylate dehydrogenase: pruA.
- L-erythro-4-Hydroxyglutamate <=> L-4-Hydroxyglutamate semialdehyde. L-erythro-4-Hydroxyglutamate + NADH + H+ <=> L-4-Hydroxyglutamate semialdehyde + NAD+ + H2O (R05051, EC 1.2.1.88). Catalysed by 1-pyrroline-5-carboxylate dehydrogenase: pruA.
- Glyoxylate <=> Glycolate. Glycolate + Acceptor <=> Glyoxylate + Reduced acceptor (R00476, EC 1.1.99.14). Catalysed by glycolate dehydrogenase FAD-linked subunit: CDG81_04835; glycolate dehydrogenase iron-sulfur subunit: CDG81_04845.
- Glycine <=> L-Threonine. L-Threonine <=> Glycine + Acetaldehyde (R00751, EC 4.1.2.48). Catalysed by threonine aldolase: CDG81_22255.
- (S)-Lactate <=> Acetate. (S)-Lactate + Oxygen <=> Acetate + CO2 + H2O (R00319, EC 1.13.12.4). Catalysed by lactate 2-monooxygenase: CDG81_11185.
- Acetate <=> Acetyl adenylate. ATP + Acetate <=> Diphosphate + Acetyl adenylate (R00316, EC 6.2.1.1). Catalysed by acetyl-CoA synthetase: acs.
- Acetyl adenylate <=> Acetyl-CoA. Acetyl adenylate + CoA <=> AMP + Acetyl-CoA (R00236, EC 6.2.1.1). Catalysed by acetyl-CoA synthetase: acs.
- Acetaldehyde <=> Acetate. Acetaldehyde + NAD+ + H2O <=> Acetate + NADH + H+ (R00710, EC 1.2.1.3). Catalysed by aldehyde dehydrogenase (NAD+): CDG81_18950.
- Acetyl phosphate <=> Acetate. Acetyl phosphate + H2O <=> Acetate + Orthophosphate (R00317, EC 3.6.1.7). Catalysed by acylphosphatase: CDG81_07115.
- L-Cysteate <=> 3-Sulfopyruvate. L-Cysteate + 2-Oxoglutarate <=> 3-Sulfopyruvate + L-Glutamate (R02433, EC 2.6.1.1). Catalysed by aspartate aminotransferase: CDG81_20255.
- Pyruvate <=> Mercaptopyruvate. Mercaptopyruvate + Thioredoxin <=> Hydrogen sulfide + Pyruvate + Thioredoxin disulfide (R03105, EC 2.8.1.2). Catalysed by thiosulfate/3-mercaptopyruvate sulfurtransferase: CDG81_15950, CDG81_21665.
- Pyruvate <=> Acetate. Pyruvate + Ubiquinone + H2O <=> Acetate + Ubiquinol + CO2 (R03145, EC 1.2.5.1). Catalysed by pyruvate dehydrogenase (quinone): CDG81_16600.
- 3-Sulfinylpyruvate <=> 3-Sulfino-L-alanine. 3-Sulfino-L-alanine + 2-Oxoglutarate <=> 3-Sulfinylpyruvate + L-Glutamate (R02619, EC 2.6.1.1). Catalysed by aspartate aminotransferase: CDG81_20255.
- Mercaptopyruvate <=> L-Cysteine. L-Cysteine + 2-Oxoglutarate <=> Mercaptopyruvate + Glutamate (R00896, EC 2.6.1.1). Catalysed by aspartate aminotransferase: CDG81_20255.
- Phosphoenolpyruvate <=> Pyruvate. Nucleoside triphosphate + Pyruvate <=> NDP + Phosphoenolpyruvate (R02320, EC 2.7.1.40). Catalysed by pyruvate kinase: pyk.
- Phosphoenolpyruvate <=> Enolpyruvoyl-2-diphospho-5'-guanosine. Phosphoenolpyruvate + GTP <=> Enolpyruvoyl-2-diphospho-5'-guanosine + Diphosphate (R12646, EC 2.7.7.105). Catalysed by 2-phospho-L-lactate/phosphoenolpyruvate guanylyltransferase: cofC.
- Enolpyruvoyl-2-diphospho-5'-guanosine <=> Dehydro coenzyme F420-0. Enolpyruvoyl-2-diphospho-5'-guanosine + 7,8-Didemethyl-8-hydroxy-5-deazariboflavin <=> GMP + Dehydro coenzyme F420-0 (R12648, EC 2.7.8.28). Catalysed by LPPG:FO 2-phospho-L-lactate transferase: CDG81_04210.
- Glycine <=> N,N-Dimethylglycine. 2 S-Adenosyl-L-methionine + Glycine <=> 2 S-Adenosyl-L-homocysteine + N,N-Dimethylglycine (R10060, EC 2.1.1.156). Catalysed by glycine/sarcosine/dimethylglycine N-methyltransferase: CDG81_09050.
- 2-Oxoglutarate <=> Succinyl-CoA. 2-Oxoglutarate + CoA + NAD+ <=> Succinyl-CoA + CO2 + NADH + H+ (R08549, EC 1.2.1.105). Catalysed by dihydrolipoyl dehydrogenase: lpdA; multifunctional 2-oxoglutarate metabolism enzyme: CDG81_04580.
- D-Glutamate <=> D-Glutamine. D-Glutamine + H2O <=> D-Glutamate + Ammonia (R01579, EC 3.5.1.2). Catalysed by phosphoribosylformylglycinamidine synthase subunit PurQ / glutaminase: CDG81_22895.
- 2-Methylpropanoyl-CoA <=> 2-Methylprop-2-enoyl-CoA. 2-Methylpropanoyl-CoA + Acceptor <=> 2-Methylprop-2-enoyl-CoA + Reduced acceptor (R02661, EC 1.3.8.5, 1.3.8.7). Catalysed by acyl-CoA dehydrogenase: CDG81_08215, CDG81_08810; short-chain 2-methylacyl-CoA dehydrogenase: CDG81_21180.
- 2-Methylprop-2-enoyl-CoA <=> (S)-3-Hydroxyisobutyryl-CoA. 2-Methylprop-2-enoyl-CoA + H2O <=> (S)-3-Hydroxyisobutyryl-CoA (R04224, EC 4.2.1.17). Catalysed by enoyl-CoA hydratase: CDG81_05410; 3-hydroxyacyl-CoA dehydrogenase / enoyl-CoA hydratase / 3-hydroxybutyryl-CoA epimerase: CDG81_04860.
- (S)-3-Hydroxyisobutyrate <=> (S)-Methylmalonate semialdehyde. (S)-3-Hydroxyisobutyrate + NAD+ <=> (S)-Methylmalonate semialdehyde + NADH + H+ (R05066, EC 1.1.1.31). Catalysed by 3-hydroxyisobutyrate dehydrogenase: mmsB (CDG81_06075), CDG81_11085.
- (S)-Methylmalonate semialdehyde <=> Propanoyl-CoA. (S)-Methylmalonate semialdehyde + CoA + NAD+ <=> Propanoyl-CoA + CO2 + NADH + H+ (R00935, EC 1.2.1.27). Catalysed by malonate-semialdehyde dehydrogenase (acetylating) / methylmalonate-semialdehyde dehydrogenase: mmsA.
- (S)-Methylmalonate semialdehyde <=> Methylmalonate. (S)-Methylmalonate semialdehyde + NAD+ + H2O <=> Methylmalonate + NADH + H+ (R03869, EC 1.2.1.3). Catalysed by aldehyde dehydrogenase (NAD+): CDG81_18950.
- 2-Methylpropanoyl-CoA <=> [Dihydrolipoyllysine-residue (2-methylpropanoyl)transferase] S-(2-methylpropanoyl)dihydrolipoyllysine. 2-Methylpropanoyl-CoA + Enzyme N6-(dihydrolipoyl)lysine <=> CoA + [Dihydrolipoyllysine-residue (2-methylpropanoyl)transferase] S-(2-methylpropanoyl)dihydrolipoyllysine (R02662, EC 2.3.1.168). Catalysed by 2-oxoisovalerate dehydrogenase E2 component (dihydrolipoyl transacylase): CDG81_22175.
- Phenylpyruvate <=> 2-Hydroxyphenylacetate. Phenylpyruvate + Oxygen <=> 2-Hydroxyphenylacetate + CO2 (R01372, EC 1.13.11.27). Catalysed by 4-hydroxyphenylpyruvate dioxygenase: hppD.
- 4-Hydroxyphenylglyoxylate <=> L-4-Hydroxyphenylglycine. 4-Hydroxyphenylglyoxylate + L-Tyrosine <=> L-4-Hydroxyphenylglycine + 3-(4-Hydroxyphenyl)pyruvate (R06626, EC 2.6.1.103). Catalysed by (S)-3,5-dihydroxyphenylglycine transaminase: CDG81_10665.
- Mandelonitrile <=> Prunasin. Prunasin + H2O <=> Mandelonitrile + D-Glucose (R02558, EC 3.2.1.21). Catalysed by beta-glucosidase: CDG81_08555, CDG81_10515; beta-glucosidase: CDG81_11290, CDG81_12840.
- Prunasin <=> Amygdalin. Prunasin + D-Glucose <=> Amygdalin + H2O (R02985, EC 3.2.1.21). Catalysed by beta-glucosidase: CDG81_08555, CDG81_10515; beta-glucosidase: CDG81_11290, CDG81_12840.
- Quercetin <=> Isoquercitrin. Isoquercitrin + H2O <=> Quercetin + beta-D-Glucose (R13065, EC 3.2.1.21). Catalysed by beta-glucosidase: CDG81_08555, CDG81_10515; beta-glucosidase: CDG81_11290, CDG81_12840.
- Feruloyl-CoA <=> 4-Hydroxy-3-methoxyphenyl-beta-hydroxypropanoyl-CoA. Feruloyl-CoA + H2O <=> 4-Hydroxy-3-methoxyphenyl-beta-hydroxypropanoyl-CoA (R05772, EC 4.1.2.61). Catalysed by feruloyl-CoA hydratase/lyase: CDG81_03320.
- 4-Hydroxy-3-methoxyphenyl-beta-hydroxypropanoyl-CoA <=> 4-Hydroxy-3-methoxy-benzaldehyde. 4-Hydroxy-3-methoxyphenyl-beta-hydroxypropanoyl-CoA <=> 4-Hydroxy-3-methoxy-benzaldehyde + Acetyl-CoA (R05773, EC 4.1.2.61). Catalysed by feruloyl-CoA hydratase/lyase: CDG81_03320.
- Itaconate <=> Itaconyl-CoA. ATP + Itaconate + CoA <=> ADP + Orthophosphate + Itaconyl-CoA (R02404, EC 6.2.1.5). Catalysed by succinyl-CoA synthetase alpha subunit: CDG81_19310; succinyl-CoA synthetase beta subunit: CDG81_19315.
- D-Fructose 6-phosphate <=> D-Fructose 1,6-bisphosphate. Diphosphate + D-Fructose 6-phosphate <=> Orthophosphate + D-Fructose 1,6-bisphosphate (R00764, EC 2.7.1.90). Catalysed by ATP-dependent phosphofructokinase / diphosphate-dependent phosphofructokinase: CDG81_16150.
- D-Ribulose 5-phosphate <=> D-Ribulose. ATP + D-Ribulose <=> ADP + D-Ribulose 5-phosphate (R01526, EC 2.7.1.47). Catalysed by D-ribulokinase: CDG81_00520.
- Guanosine 3'-diphosphate 5'-triphosphate <=> Guanosine 3',5'-bis(diphosphate). Guanosine 3'-diphosphate 5'-triphosphate + H2O <=> Guanosine 3',5'-bis(diphosphate) + Orthophosphate (R03409, EC 3.6.1.11, 3.6.1.40). Catalysed by exopolyphosphatase / guanosine-5'-triphosphate,3'-diphosphate pyrophosphatase: CDG81_18590.
- GDP <=> GTP. GTP + Pyruvate <=> GDP + Phosphoenolpyruvate (R00430, EC 2.7.1.40). Catalysed by pyruvate kinase: pyk.
- Guanine <=> GMP. GMP + Diphosphate <=> Guanine + 5-Phospho-alpha-D-ribose 1-diphosphate (R01229, EC 2.4.2.8). Catalysed by hypoxanthine phosphoribosyltransferase: hpt (CDG81_01550).
- Xanthine <=> Xanthosine 5'-phosphate. Xanthosine 5'-phosphate + Diphosphate <=> Xanthine + 5-Phospho-alpha-D-ribose 1-diphosphate (R02142, EC 2.4.2.8). Catalysed by hypoxanthine phosphoribosyltransferase: hpt.
- Xanthosine 5'-phosphate <=> Xanthosine. Xanthosine 5'-phosphate + H2O <=> Xanthosine + Orthophosphate (R02719, EC 3.1.3.5). Catalysed by 5'-nucleotidase: CDG81_02630.
- dGTP <=> dGMP. dGTP + H2O <=> dGMP + Diphosphate (R01855, EC 3.6.1.-). Catalysed by XTP/dITP diphosphohydrolase: rdgB (CDG81_16635).
- dGTP <=> Deoxyguanosine. dGTP + H2O <=> Deoxyguanosine + Triphosphate (R01856, EC 3.1.5.1). Catalysed by dGTPase: CDG81_14365.
- Deoxyguanosine <=> dGMP. dGMP + H2O <=> Deoxyguanosine + Orthophosphate (R01968, EC 3.1.3.5). Catalysed by 5'-nucleotidase: CDG81_02630.
- Tetrahydrofolate <=> 10-Formyltetrahydrofolate. 10-Formyltetrahydrofolate + H2O <=> Formate + Tetrahydrofolate (R00944, EC 3.5.1.10). Catalysed by formyltetrahydrofolate deformylase: purU (CDG81_02445).
- Thiosulfate <=> Sulfite. Thiosulfate + Cyanide ion <=> Sulfite + Thiocyanate (R01931, EC 2.8.1.1). Catalysed by thiosulfate/3-mercaptopyruvate sulfurtransferase: CDG81_15950, CDG81_21665.
- AMP <=> Adenosine. ATP + Adenosine <=> ADP + AMP (R00185, EC 2.7.1.20). Catalysed by adenosine kinase: CDG81_09060.
- Adenosine <=> Adenine. Adenosine + Orthophosphate <=> Adenine + alpha-D-Ribose 1-phosphate (R01561, EC 2.4.2.1). Catalysed by purine-nucleoside/S-methyl-5'-thioadenosine phosphorylase / adenosine deaminase: CDG81_07880.
- 3',5'-Cyclic AMP <=> AMP. 3',5'-Cyclic AMP + H2O <=> AMP (R00191, EC 3.1.4.53). Catalysed by 3',5'-cyclic-AMP phosphodiesterase: CDG81_16255.
- dATP <=> dADP. dATP + Pyruvate <=> dADP + Phosphoenolpyruvate (R01138, EC 2.7.1.40). Catalysed by pyruvate kinase: pyk.
- dAMP <=> Deoxyadenosine. dAMP + H2O <=> Deoxyadenosine + Orthophosphate (R02088, EC 3.1.3.5). Catalysed by 5'-nucleotidase: CDG81_02630.
- Cob(I)yrinate a,c diamide <=> Adenosyl cobyrinate a,c diamide. Cob(I)yrinate a,c diamide + ATP <=> Adenosyl cobyrinate a,c diamide + Triphosphate (R05220, EC 2.5.1.17). Catalysed by cob(I)alamin adenosyltransferase: cobO.
- Hypoxanthine <=> Adenine. Adenine + H2O <=> Hypoxanthine + Ammonia (R01244, EC 3.5.4.2). Catalysed by adenine deaminase: CDG81_07460.
- IMP <=> Hypoxanthine. IMP + Diphosphate <=> Hypoxanthine + 5-Phospho-alpha-D-ribose 1-diphosphate (R01132, EC 2.4.2.8). Catalysed by hypoxanthine phosphoribosyltransferase: hpt.
- 3-Methyl-2-oxobutanoic acid <=> [Dihydrolipoyllysine-residue (2-methylpropanoyl)transferase] S-(2-methylpropanoyl)dihydrolipoyllysine. 3-Methyl-2-oxobutanoic acid + Enzyme N6-(lipoyl)lysine <=> [Dihydrolipoyllysine-residue (2-methylpropanoyl)transferase] S-(2-methylpropanoyl)dihydrolipoyllysine + CO2 (R01701, EC 1.2.4.4). Catalysed by 2-oxoisovalerate dehydrogenase E1 component subunit alpha: pdhA; 2-oxoisovalerate dehydrogenase E1 component subunit beta: CDG81_22170; 2-oxoisovalerate dehydrogenase E1 component: CDG81_09090.
- 2-Oxobutanoate <=> 2-(alpha-Hydroxypropyl)thiamine diphosphate. 2-Oxobutanoate + Thiamin diphosphate <=> 2-(alpha-Hydroxypropyl)thiamine diphosphate + CO2 (R10996, EC 1.2.4.4). Catalysed by 2-oxoisovalerate dehydrogenase E1 component subunit alpha: pdhA; 2-oxoisovalerate dehydrogenase E1 component subunit beta: CDG81_22170; 2-oxoisovalerate dehydrogenase E1 component: CDG81_09090.
- 2-(alpha-Hydroxypropyl)thiamine diphosphate <=> Enzyme N6-(S-propyldihydrolipoyl)lysine. 2-(alpha-Hydroxypropyl)thiamine diphosphate + Enzyme N6-(lipoyl)lysine <=> Enzyme N6-(S-propyldihydrolipoyl)lysine + Thiamin diphosphate (R10997, EC 1.2.4.4). Catalysed by 2-oxoisovalerate dehydrogenase E1 component subunit alpha: pdhA; 2-oxoisovalerate dehydrogenase E1 component subunit beta: CDG81_22170; 2-oxoisovalerate dehydrogenase E1 component: CDG81_09090.
- (S)-3-Methyl-2-oxopentanoic acid <=> [Dihydrolipoyllysine-residue (2-methylpropanoyl)transferase] S-(2-methylbutanoyl)dihydrolipoyllysine. (S)-3-Methyl-2-oxopentanoic acid + Enzyme N6-(lipoyl)lysine <=> [Dihydrolipoyllysine-residue (2-methylpropanoyl)transferase] S-(2-methylbutanoyl)dihydrolipoyllysine + CO2 (R04225, EC 1.2.4.4). Catalysed by 2-oxoisovalerate dehydrogenase E1 component subunit alpha: pdhA; 2-oxoisovalerate dehydrogenase E1 component subunit beta: CDG81_22170; 2-oxoisovalerate dehydrogenase E1 component: CDG81_09090.
- (S)-2-Methylbutanoyl-CoA <=> [Dihydrolipoyllysine-residue (2-methylpropanoyl)transferase] S-(2-methylbutanoyl)dihydrolipoyllysine. (S)-2-Methylbutanoyl-CoA + Enzyme N6-(dihydrolipoyl)lysine <=> CoA + [Dihydrolipoyllysine-residue (2-methylpropanoyl)transferase] S-(2-methylbutanoyl)dihydrolipoyllysine (R03174, EC 2.3.1.168). Catalysed by 2-oxoisovalerate dehydrogenase E2 component (dihydrolipoyl transacylase): CDG81_22175.
- D-Fructose <=> D-Fructose 6-phosphate. ATP + D-Fructose <=> ADP + D-Fructose 6-phosphate (R00760, EC 2.7.1.4). Catalysed by fructokinase: CDG81_02885.
- D-Fructose 1-phosphate <=> Glycerone phosphate. D-Fructose 1-phosphate <=> Glycerone phosphate + D-Glyceraldehyde (R02568, EC 4.1.2.13). Catalysed by fructose-bisphosphate aldolase, class I: CDG81_11275.
- D-Fructose 1-phosphate <=> D-Fructose 1,6-bisphosphate. ATP + D-Fructose 1-phosphate <=> ADP + D-Fructose 1,6-bisphosphate (R13203, EC 2.7.1.56). Catalysed by 1-phosphofructokinase: CDG81_08405.
- D-Fructose <=> D-Fructose 1-phosphate. Protein N(pi)-phospho-L-histidine + D-Fructose <=> Protein histidine + D-Fructose 1-phosphate (R03232, EC 2.7.1.202). Catalysed by fructose PTS system EIIA component: CDG81_08400.
- alpha-D-Glucose <=> beta-D-Glucose (R01602, EC 5.1.3.3). Catalysed by aldose 1-epimerase: CDG81_02870, CDG81_09040.
- beta-D-Glucose <=> beta-D-Glucose 6-phosphate. Polyphosphate + beta-D-Glucose <=> Polyphosphate + beta-D-Glucose 6-phosphate (R02187, EC 2.7.1.63). Catalysed by polyphosphate glucokinase: CDG81_15875.
- CMP <=> Cytidine. CMP + H2O <=> Cytidine + Orthophosphate (R00511, EC 3.1.3.5). Catalysed by 5'-nucleotidase: CDG81_02630.
- dUDP <=> dUMP. ATP + dUMP <=> ADP + dUDP (R02098, EC 2.7.4.9). Catalysed by dTMP kinase: CDG81_04275.
- dUMP <=> dCMP. dCMP + H2O <=> dUMP + Ammonia (R01663, EC 3.5.4.12). Catalysed by dCMP deaminase: CDG81_09735.
- (S)-5-Amino-3-oxohexanoic acid <=> L-3-Aminobutyryl-CoA. (S)-5-Amino-3-oxohexanoic acid + Acetyl-CoA <=> L-3-Aminobutyryl-CoA + Acetoacetate (R10564, EC 2.3.1.247). Catalysed by 3-keto-5-aminohexanoate cleavage enzyme: CDG81_21710.
- Chitobiose <=> N-Acetyl-D-glucosamine. Chitobiose + H2O <=> 2 N-Acetyl-D-glucosamine (R00022, EC 3.2.1.52). Catalysed by beta-N-acetylhexosaminidase: CDG81_01400; hexosaminidase: CDG81_09160.
- Protoporphyrin <=> Magnesium protoporphyrin. ATP + Protoporphyrin + Magnesium cation + H2O <=> ADP + Orthophosphate + Magnesium protoporphyrin + 2 H+ (R03877, EC 6.6.1.1). Catalysed by magnesium chelatase subunit D: CDG81_07470.
- Heme <=> Heme O. Heme + H2O + trans,trans-Farnesyl diphosphate <=> Heme O + Diphosphate (R07411, EC 2.5.1.141). Catalysed by heme o synthase: CDG81_05545.
- Hydroxyproline <=> L-1-Pyrroline-3-hydroxy-5-carboxylate. Hydroxyproline + NAD+ <=> L-1-Pyrroline-3-hydroxy-5-carboxylate + NADH + H+ (R03291, EC 1.5.1.2). Catalysed by pyrroline-5-carboxylate reductase: proC.
- Hydroxyproline <=> L-1-Pyrroline-3-hydroxy-5-carboxylate. Hydroxyproline + NADP+ <=> L-1-Pyrroline-3-hydroxy-5-carboxylate + NADPH + H+ (R03293, EC 1.5.1.2). Catalysed by pyrroline-5-carboxylate reductase: proC.
- UMP <=> Uridine. UMP + H2O <=> Uridine + Orthophosphate (R00963, EC 3.1.3.5). Catalysed by 5'-nucleotidase: CDG81_02630.
- UMP <=> Uracil. UMP + Diphosphate <=> Uracil + 5-Phospho-alpha-D-ribose 1-diphosphate (R00966, EC 2.4.2.9). Catalysed by pyrimidine operon attenuation protein / uracil phosphoribosyltransferase: CDG81_15035.
- Riboflavin <=> FMN. FMN + H2O <=> Riboflavin + Orthophosphate (R00548, EC 3.1.3.102). Catalysed by FMN hydrolase / 5-amino-6-(5-phospho-D-ribitylamino)uracil phosphatase: CDG81_00525.
- Thiamin diphosphate <=> Thiamin monophosphate. Thiamin diphosphate + H2O <=> Thiamin monophosphate + Orthophosphate (R00615, EC 3.6.1.-). Catalysed by ribosome biogenesis GTPase / thiamine phosphate phosphatase: rsgA.
- Menaquinone <=> Menaquinol. Menaquinone + H+ + NADH <=> Menaquinol + NAD+ (R02964, EC 1.6.5.2). Catalysed by NAD(P)H dehydrogenase (quinone): wrbA (CDG81_09340), wrbA (CDG81_20605).
